Purine metabolism in Campylobacter jejuni subsp. jejuni 00-2426
Subsystem of 1380767.3 (emmamglass/Bacterial_Pathogens_GENRE_Database), a genome-scale metabolic model of Campylobacter jejuni subsp. jejuni 00-2426. It holds 74 reactions and 78 genes.
The model file names no subsystems; reactions are grouped by the subsystem or pathway that their identifiers have in BiGG, VMH, KEGG or MetaCyc, so a group may be only a fragment of its pathway.
Gene identifiers with a prefix, such as cjb:BN148_0499, appear to be sequence matches in KEGG and can belong to other species.

1. APS:ATP adenylyltransferase, EC 2.7.7.53
   ATP + APS => Sulfate + AppppA + H+  (cytosol)
   Genes: cjb:BN148_0499 or mets:DK389_12320

2. Bis(5'-Nucleosyl)-Tetraphosphatase (Symmetrical), EC 3.6.1.41
   H2O + AppppA <=> 2 ADP  (cytosol)
   Genes: agu:AS4_07790

3. P1,P4-Bis(5'-Adenosyl)-Tetraphosphate Adenylohydrolase, EC 3.6.1.17, 3.6.1.61
   H2O + AppppA <=> ATP + AMP + H+  (cytosol)
   Genes: nox:C5F49_07400

4. ADP:ATP adenylyltransferase, EC 2.7.7.53
   ADP + ATP => Phosphate + H+ + AppppA  (cytosol)
   Genes: cjb:BN148_0499 or mets:DK389_12320

5. Hydroxyisourate Hydrolase, EC 3.5.2.17
   5-Hydroxyisourate + H2O <=> 5-Hydroxy-2-oxo-4-ureido-2,5-dihydro-1H-imidazole-5-carboxylate + H+  (cytosol)
   Genes: cje:Cj0715

6. 5-carboxyamino-1-(5-phospho-D-ribosyl)imidazole carboxymutase, EC 5.4.99.18
   5'-Phosphoribosyl-4-carboxy-5-aminoimidazole => 5-phosphoribosyl-5-carboxyaminoimidazole + H+  (cytosol)
   Genes: cje:Cj0702

7. Deoxyadenosine 5'-Triphosphate:Dna Deoxynucleotidyltransferase (Dna-Directed), EC 2.7.7.7
   PPi => dATP  (cytosol)
   Genes: rag:B739_1498 or cje:Cj0452 or sti:Sthe_0940 or cjej:N564_00002 or cji:CJSA_1097 or cpo:COPRO5265_0458 or neq:NEQ068 or cje:Cj0718 or cjej:N564_00617 or rgn:RGna_12450 or tsu:Tresu_0136 or cje:Cj0338c or cje:Cj0584

8. dATP:pyruvate 2-O-phosphotransferase, EC 2.7.1.40
   Phosphoenolpyruvate + H+ + dADP <=> Pyruvate + dATP  (cytosol)
   Genes: cje:Cj0392c

9. GTP:pyruvate 2-O-phosphotransferase, EC 2.7.1.40
   GDP + Phosphoenolpyruvate + H+ <=> Pyruvate + GTP  (cytosol)
   Genes: cje:Cj0392c

10. dATP:pyruvate O2-phosphotransferase, EC 2.7.1.40
   Phosphoenolpyruvate + H+ + dGDP <=> Pyruvate + dGTP  (cytosol)
   Genes: cje:Cj0392c

11. 2'-Deoxyguanosine 5'-triphosphate diphosphohydrolase, EC 3.6.1.-, 3.6.1.19
   H2O + dGTP => PPi + 2 H+ + dGMP  (cytosol)
   Genes: cje:Cj1374c

12. Dgmp Phosphotransferase, EC 2.7.4.12, 2.7.4.8
   dGMP + ATP + H+ <=> dGDP + ADP  (cytosol)
   Genes: cjs:CJS3_1219

13. 2'-Deoxyguanosine 5'-diphosphate:oxidized-thioredoxin, EC 1.17.4.1
   GDP + trdrd <=> H2O + dGDP + trdox  (cytosol)
   Genes: cje:Cj0024 or cje:Cj0231c

14. Dgdp Phosphotransferase, EC 2.7.4.6
   ATP + dGDP <=> ADP + dGTP  (cytosol)
   Genes: cje:Cj0332c

15. 2'-Deoxyadenosine 5'-diphosphate:oxidized-thioredoxin, EC 1.17.4.1
   ADP + trdrd <=> dADP + H2O + trdox  (cytosol)
   Genes: cje:Cj0024 or cje:Cj0231c

16. Dadp Phosphotransferase, EC 2.7.4.6
   ATP + dADP <=> ADP + dATP  (cytosol)
   Genes: cje:Cj0332c

17. Atp:Damp Phosphotransferase, EC 2.7.4.11, 2.7.4.3
   ATP + H+ + dAMP <=> ADP + dADP  (cytosol)
   Genes: cje:Cj0639c

18. 2'-Deoxyguanosine 5'-monophosphate phosphohydrolase, EC 3.1.3.5
   H2O + dGMP => Deoxyguanosine + Phosphate  (cytosol)
   Genes: fsa:C5Q98_00870 or cje:Cj0293

19. Deoxyguanosine 5'-Triphosphate:Dna Deoxynucleotidyltransferase (Dna-Directed), EC 2.7.7.7
   PPi => dGTP  (cytosol)
   Genes: rag:B739_1498 or cje:Cj0452 or sti:Sthe_0940 or cjej:N564_00002 or cji:CJSA_1097 or cpo:COPRO5265_0458 or neq:NEQ068 or cje:Cj0718 or cjej:N564_00617 or rgn:RGna_12450 or tsu:Tresu_0136 or cje:Cj0338c or cje:Cj0584

20. Adp-Ribose Pyrophosphatase, EC 3.6.1.-, 3.6.1.13, 3.6.1.21
   ADPribose + H2O => ribose-5-phosphate + AMP + 2 H+  (cytosol)
   Genes: fgi:OP10G_3799

21. Sulfate Adenylyltransferase, EC 2.7.7.4
   PPi + APS => ATP + Sulfate  (cytosol)
   Genes: ant:Arnit_3091 or nap:C3L23_08650 or esa:ESA_00540 or bju:BJ6T_83700 or ccoi:YSU_00810 or pmob:HG718_01310 or cje:Cj1609 or taz:TREAZ_1731 or cad:Curi_c25190

22. GTP diphosphohydrolase (diphosphate-forming), EC 3.6.1.19, 3.6.1.8
   H2O + GTP => PPi + 2 H+ + GMP  (cytosol)
   Genes: cje:Cj1374c

23. Guanylate Kinase, EC 2.7.4.8
   GMP + ATP + H+ <=> GDP + ADP  (cytosol)
   Genes: cjs:CJS3_1219

24. 5'-AMP nucleotidase, EC 3.1.3.5
   H2O + GMP <=> Phosphate + Guanosine  (cytosol)
   Genes: cje:Cj0293

25. Guanosine ribohydrolase, EC 3.2.2.1
   Guanosine + H2O <=> Guanine + beta-D-Ribofuranose  (cytosol)
   Genes: cln:UPTC3659_1553

26. Diphosphate 5-Phospho-Alpha-D-Ribosyltransferase, EC 2.4.2.22, 2.4.2.7, 2.4.2.8
   PRPP + Guanine => PPi + H+ + GMP  (cytosol)
   Genes: syf:Synpcc7942_2454 or cje:Cj0927 or cje:Cj1370

27. Inosinase, EC 3.2.2.1, 3.2.2.2
   Inosine + H2O <=> HYXN + beta-D-Ribofuranose  (cytosol)
   Genes: cln:UPTC3659_1553

28. N-Ribosyladenine Ribohydrolase, EC 3.2.2.1, 3.2.2.7
   Adenosine + H2O <=> Adenine + beta-D-Ribofuranose  (cytosol)
   Genes: cln:UPTC3659_1553

29. Amp Phosphoribohydrolase, EC 3.2.2.4
   H2O + AMP <=> alpha-D-Ribose 5-phosphate + Adenine  (cytosol)
   Genes: gni:GNIT_2476

30. ADENPRIBOSYLTRAN-RXN, EC 2.4.2.7, 2.4.2.8
   PRPP + Adenine => PPi + AMP + H+  (cytosol)
   Genes: syf:Synpcc7942_2454 or cje:Cj0927

31. AMP polynucleotidylexotransferase, EC 2.7.7.19, 2.7.7.48, 2.7.7.6
   PPi => ATP  (cytosol)
   Genes: cje:Cj1273c or cje:Cj1595 or cjej:N564_00465 or cje:Cj0479

32. Gtp:Rna Guanylyltransferase (Dna-Directed), EC 2.7.7.48, 2.7.7.6
   PPi => GTP  (cytosol)
   Genes: cje:Cj1273c or cje:Cj1595 or cjej:N564_00465 or cje:Cj0479

33. Adenylate Cyclase, Nucleus, EC 4.6.1.1
   ATP => cAMP + PPi + H+  (cytosol)
   Genes: dto:TOL2_C40630 or noh:G5V57_28390 or fpf:DCC35_19885 or sulr:B649_05835 or lep:Lepto7376_4199 or ter:Tery_3412 or len:LEP3755_10520

34. Adenosine 3',5'-Phosphate 5'-Nucleotidohydrolase, Nucleus, EC 3.1.4.17, 3.1.4.53
   H2O + cAMP => AMP + H+  (cytosol)
   Genes: nbv:T478_0418

35. Guanylate Cyclase, Nucleus, EC 4.6.1.1, 4.6.1.2
   GTP => cGMP + PPi + H+  (cytosol)
   Genes: dto:TOL2_C40630 or noh:G5V57_28390 or fpf:DCC35_19885 or sulr:B649_05835 or lep:Lepto7376_4199 or ter:Tery_3412 or len:LEP3755_10520

36. 2'-Deoxyadenosine 5'-monophosphate phosphohydrolase, EC 3.1.3.5
   dAMP + H2O => Deoxyadenosine + Phosphate  (cytosol)
   Genes: fsa:C5Q98_00870 or cje:Cj0293

37. Polyribonucleotide:Phosphate Guanylyltransferase, EC 2.7.7.8
   Phosphate => GDP  (cytosol)
   Genes: cje:Cj1253

38. Polyribonucleotide:Phosphate Adenylyltransferase, EC 2.7.7.8
   Phosphate => ADP  (cytosol)
   Genes: cje:Cj1253

39. 3.6.4.9-RXN, EC 3.6.1.15, 3.6.1.3, 3.6.1.5
   H2O + ATP => ADP + Phosphate + H+  (cytosol)
   Genes: aaxa:NCTC10138_00241 or cjej:N564_01119 or csq:CSCA_1047 or cjej:N564_01123

40. Adenylylsulfate Kinase, EC 2.7.1.25
   ATP + APS <=> ADP + 3-phosphoadenylylsulfate + H+  (cytosol)
   Genes: bju:BJ6T_83700 or pmob:HG718_01310 or taz:TREAZ_1731 or cad:Curi_c25190 or ave:Arcve_1017

41. 5'-Nucleotidase, EC 3.1.3.5
   H2O + AMP => Phosphate + Adenosine  (cytosol)
   Genes: cje:Cj0293

42. 1-(5'-Phosphoribosyl)-5-Amino-4-Imidazolecarboxamide:Pyrophosphate Phosphoribosyltransferase, EC 2.4.2.7
   5-Amino-4-imidazolecarboxyamide + PRPP => AICAR + PPi + H+  (cytosol)
   Genes: syf:Synpcc7942_2454 or cje:Cj0927

43. 6-N-(1,2-Dicarboxyethyl)Amp Amp-Lyase, EC 4.3.2.2
   SAICAR <=> Fumarate + AICAR  (cytosol)
   Genes: cje:Cj0023 or cje:Cj1394

44. 6-N-(1,2-dicarboxyethyl)AMP AMP-lyase, EC 4.3.2.2
   Adenylosuccinate <=> AMP + Fumarate  (cytosol)
   Genes: cje:Cj0023 or cje:Cj1394

45. 10-Formyltetrahydrofolate:5'-phosphoribosyl-5-amino-4-, EC 2.1.2.3
   10-Formyltetrahydrofolate + AICAR <=> FAICAR + Tetrahydrofolate  (cytosol)
   Genes: cje:Cj0953c

46. Phosphoribosylglycinamide Formyltransferase, EC 2.1.2.2
   10-Formyltetrahydrofolate + GAR <=> H+ + Tetrahydrofolate + N-Formyl-GAR  (cytosol)
   Genes: cji:CJSA_0177

47. Phosphoribosylformylglycinamidine Synthase, EC 6.3.5.3
   H2O + ATP + L-Glutamine + N-Formyl-GAR => ADP + Phosphate + L-Glutamate + H+ + 5'-Phosphoribosylformylglycinamidine  (cytosol)
   Genes: tnr:Thena_1233

48. Phosphoribosylformylglycinamidine Cyclo-Ligase, EC 6.3.3.1
   5'-Phosphoribosylformylglycinamidine + ATP <=> AIR + ADP + Phosphate + H+  (cytosol)
   Genes: cje:Cj1529c

49. IMP 1,2-hydrolase (decyclizing), EC 2.1.2.3, 3.5.4.10
   FAICAR => H2O + IMP  (cytosol)
   Genes: cje:Cj0953c

50. IMP dehydrogenase, EC 1.1.1.205
   H2O + NAD + IMP <=> NADH + H+ + XMP  (cytosol)
   Genes: cju:C8J_0999 or net:Neut_2250

51. Gmp Synthetase, EC 6.3.4.1, 6.3.5.2
   XMP + ATP + NH3 => PPi + AMP + 3 H+ + GMP  (cytosol)
   Genes: cje:Cj1248

52. GMP synthase, EC 6.3.5.2
   H2O + ATP + L-Glutamine + XMP => PPi + AMP + L-Glutamate + 3 H+ + GMP  (cytosol)
   Genes: cje:Cj1248

53. Xanthosine 5'-Phosphate Phosphohydrolase, EC 3.1.3.5
   H2O + XMP => Phosphate + Xanthosine  (cytosol)
   Genes: cje:Cj0293

54. RXN0-363, EC 3.2.2.1, 3.2.2.8
   Xanthosine + H2O <=> D-Ribose + XAN  (cytosol)
   Genes: cln:UPTC3659_1553

55. Xmp:Pyrophosphate Phosphoribosyltransferase, EC 2.4.2.22, 2.4.2.8
   PRPP + XAN => PPi + H+ + XMP  (cytosol)
   Genes: cje:Cj1370

56. ADENYLOSUCCINATE-SYNTHASE-RXN, EC 6.3.4.4
   GTP + L-Aspartate + IMP => Phosphate + GDP + 2 H+ + Adenylosuccinate  (cytosol)
   Genes: cje:Cj1498c

57. 5'-AMP nucleotidase, EC 3.1.3.5, 3.1.3.99
   H2O + IMP <=> Phosphate + Inosine  (cytosol)
   Genes: cje:Cj0293

58. ATP:IDP phosphotransferase, EC 2.7.4.6
   IDP + ATP <=> ADP + ITP  (cytosol)
   Genes: cje:Cj0332c

59. Inosine 5'-triphosphate pyrophosphohydrolase, EC 3.6.1.-, 3.6.1.19, 3.6.1.8
   ITP + H2O => IMP + PPi + 2 H+  (cytosol)
   Genes: cje:Cj1374c

60. ATP:ADP phosphatransferase
   =>
   Genes: cje:Cj0332c Closed in the default model.

61. Gdp Phosphotransferase, EC 2.7.4.6
   ATP + GDP <=> ADP + GTP  (cytosol)
   Genes: cje:Cj0332c

62. Atp:Didp Phosphotransferase, EC 2.7.4.6
   dIDP + ATP <=> dITP + ADP  (cytosol)
   Genes: cje:Cj0332c

63. 2'-Deoxyinosine-5'-triphosphate pyrophosphohydrolase, EC 3.6.1.-, 3.6.1.19
   dITP + H2O => dIMP + PPi + 2 H+  (cytosol)
   Genes: cje:Cj1374c

64. Bis(5'-Adenosyl)-Triphosphatase, EC 3.6.1.29
   ApppA + H2O => ADP + AMP + H+  (cytosol)
   Genes: kba:A0U89_01885

65. Glutamine Ribosylpyrophosphate 5-Phosphate Amidotransferase, EC 2.4.2.14
   H2O + L-Glutamine + PRPP => PPi + L-Glutamate + H+ + 5-Phosphoribosylamine  (cytosol)
   Genes: cje:Cj0196c

66. Phosphoribosylglycinamide Synthetase, EC 6.3.4.13
   5-Phosphoribosylamine + ATP + Glycine => ADP + Phosphate + H+ + GAR  (cytosol)
   Genes: cje:Cj1250

67. Phosphoribosylaminoimidazole-Succinocarboxamide Synthetase, EC 6.3.2.6
   ATP + L-Aspartate + 5'-Phosphoribosyl-4-carboxy-5-aminoimidazole => ADP + Phosphate + 2 H+ + SAICAR  (cytosol)
   Genes: cje:Cj0512

68. P1,P4-Bis(5'-nucleosyl)-tetraphosphate nucleotidohydrolase, EC 3.6.1.17
   XppppX + H2O => H+ + XMP + XTP  (cytosol)
   Genes: nox:C5F49_07400

69. XTP pyrophosphohydrolase, EC 3.6.1.-, 3.6.1.19, 3.6.1.66
   XTP + H2O => PPi + 2 H+ + XMP  (cytosol)
   Genes: cje:Cj1374c

70. Bis(5'-Nucleosyl)-Tetraphosphatase (Asymmetrical), EC 3.6.1.17
   GppppG + H2O => GTP + H+ + GMP  (cytosol)
   Genes: nox:C5F49_07400

71. Gtp Diphosphokinase, EC 2.7.6.5
   ATP + GTP <=> AMP + 2 H+ + Guanosine 5'-triphosphate,3'-diphosphate  (cytosol)
   Genes: cje:Cj1272c

72. Guanosine-5'-Triphosphate,3'-Diphosphate Pyrophosphatase, EC 3.6.1.11, 3.6.1.40
   Guanosine 5'-triphosphate,3'-diphosphate + H2O => Guanosine 3',5'-bis(diphosphate) + Phosphate + H+  (cytosol)
   Genes: cjej:N564_01200 or cji:CJSA_0327

73. Guanosine-3',5'-bis(diphosphate) 3'-pyrophosphohydrolase, EC 3.1.7.2
   H2O + Guanosine 3',5'-bis(diphosphate) => PPi + GDP  (cytosol)
   Genes: cje:Cj1272c

74. Adenylokinase, EC 2.7.4.3
   ATP + AMP + H+ <=> 2 ADP  (cytosol)
   Genes: cje:Cj0639c